1236608.7 (emmamglass/Bacterial_Pathogens_GENRE_Database): Butanoate metabolism
Organism: Moraxella catarrhalis BBH18
4 reactions and 1 gene.
The model file names no subsystems; reactions are grouped by the subsystem or pathway that their identifiers have in BiGG, VMH, KEGG or MetaCyc, so a group may be only a fragment of its pathway.
Identifiers like mct:MCR_1660 are KEGG genes, often of other species, which seem to stand in for this genome's matching genes.

1. (S,S)-Butane-2,3-diol:NAD+ oxidoreductase (rxn01686_c), EC 1.1.1.76
   (S,S)-2,3-Butanediol + NAD <=> NADH + H+ + ACTN  (cytosol)
   Genes: mct:MCR_1660

2. Acetoin:NAD+ oxidoreductase (rxn01685_c), EC 1.1.1.-, 1.1.1.304, 1.1.1.5
   ACTN + NAD <=> DTYL + NADH + H+  (cytosol)
   Genes: mct:MCR_1660

3. (R)-Acetoin:NAD+ oxidoreductase (rxn15373_c), EC 1.1.1.303
   (-)-acetoin + NAD <=> NADH + H+ + DTYL  (cytosol)
   Genes: mct:MCR_1660

4. (R,R)-Butane-2,3-diol:NAD+ oxidoreductase (rxn02112_c), EC 1.1.1.4
   BDOH + NAD <=> NADH + H+ + ACTN  (cytosol)
   Genes: mct:MCR_1660